Exchange and demand reactions in an organism or community that the file does not name
Subsystem of HOT1A3_Majority_gapfill_model_SEED_model (wosnat/HOT1A3-model), a genome-scale metabolic model of an organism or community that the file does not name. It holds 80 reactions.

Boundary reactions, extracellular_0, both ways: H2O; Mg; fe3; O2; Methanol; CO2; Enterobactin; Fe-enterochlin; H+; Folate; L-Cysteine; L-Glutamine; L-Leucine; L-Arginine; L-Threonine; L-Tryptophan; L-Lysine; L-Phenylalanine; BIOT; Putrescine; Spermidine; L-Tyrosine; Niacin; L-Serine; Pyridoxal; Riboflavin; L-Aspartate; Glycine; S-Adenosyl-L-methionine; Heme; L-Histidine; L-Alanine; Cbl; PAN; L-Glutamate; L-Isoleucine; L-Valine; L-Proline; L-Methionine; L-Asparagine; Thiamin; D-Glucose; Acetate; CMP; CoA; NADP; Ala-Ala; ddca; Myristic acid; Deoxyguanosine; meso-2,6-Diaminopimelate; Chorismate; Mn2+; Sulfate; NH3; K+; PPi; AMP; TTP; dGTP; BET; Cu2+; D-Arabinose; Ca2+; dATP; 4-Hydroxybenzoate; Oxidized glutathione; Cl-; Deoxycytidine; Formate; UMP; TRHL; Glycerol; 1,2-Diacyl-sn-glycerol dioctadecanoyl; GTP; 5-Aminolevulinate; Zn2+; Co2+; N-Acetyl-D-glucosamine.

Boundary reactions, cytosol_0, both ways: Biomass.